Purine and Pyrimidine Biosynthesis in Escherichia coli Nissle 1917 (genome 316435.10)
Subsystem of BiGGr 316435_10, a genome-scale metabolic model of Escherichia coli Nissle 1917 (genome 316435.10). It holds 29 reactions and 25 genes.
The model file names no subsystems; reactions are grouped by the subsystem or pathway that their identifiers have in BiGG, VMH, KEGG or MetaCyc, so a group may be only a fragment of its pathway.

1. dihydroorotase, EC 3.5.2.3
   (S)-dihydroorotate + H2O ⇌ N-carbamoyl-L-aspartate(2-) + hydron  (cytosol)
   Genes: OOFGMAPI_01185

2. orotidine-5'-phosphate decarboxylase, EC 4.1.1.23
   hydron + orotidine 5'-phosphate(3-) → CO2 + uridine 5'-monophosphate(2-)  (cytosol)
   Genes: OOFGMAPI_01483

3. GMP reductase, EC 1.7.1.7
   guanosine 5'-monophosphate(2-) + 2 hydron + NADPH(4-) → IMP(2-) + NADP(3-) + ammonium  (cytosol)
   Genes: OOFGMAPI_00104

4. IMP cyclohydrolase, EC 2.1.2.3, 3.5.4.10
   H2O + IMP(2-) ⇌ 5-formamido-1-(5-phospho-D-ribosyl)imidazole-4-carboxamide(2-)  (cytosol)
   Genes: OOFGMAPI_04446

5. phosphoribosylaminoimidazolecarboxamide formyltransferase, EC 2.1.2.3
   (6R)-10-formyltetrahydrofolate(2-) + 5-amino-1-(5-phospho-D-ribosyl)imidazole-4-carboxamide(2-) ⇌ 5-formamido-1-(5-phospho-D-ribosyl)imidazole-4-carboxamide(2-) + (6S)-5,6,7,8-tetrahydrofolate(2-)  (cytosol)
   Genes: OOFGMAPI_04446

6. phosphoribosylglycinamide formyltransferase, EC 2.1.2.2
   (6R)-10-formyltetrahydrofolate(2-) + N(1)-(5-phospho-beta-D-ribosyl)glycinamide(1-) ⇌ N(2)-formyl-N(1)-(5-phospho-beta-D-ribosyl)glycinamide(2-) + hydron + (6S)-5,6,7,8-tetrahydrofolate(2-)  (cytosol)
   Genes: OOFGMAPI_02721

7. phosphoribosylformylglycinamidine synthase, EC 6.3.5.3
   ATP(4-) + N(2)-formyl-N(1)-(5-phospho-beta-D-ribosyl)glycinamide(2-) + L-glutamine + H2O → ADP(3-) + 2-formamido-N(1)-(5-O-phosphonato-beta-D-ribosyl)acetamidine + L-glutamate(1-) + hydron + phosphate  (cytosol)
   Genes: OOFGMAPI_02776

8. phosphoribosylglycinamide synthase, EC 6.3.4.13
   ATP(4-) + glycine + 5-phospho-beta-D-ribosylaminium(1-) ⇌ ADP(3-) + N(1)-(5-phospho-beta-D-ribosyl)glycinamide(1-) + hydron + phosphate  (cytosol)
   Genes: OOFGMAPI_04445

9. GAR transformylase-T, EC 2.1.2, 2.1.2.-
   ATP(4-) + formate + N(1)-(5-phospho-beta-D-ribosyl)glycinamide(1-) → ADP(3-) + N(2)-formyl-N(1)-(5-phospho-beta-D-ribosyl)glycinamide(2-) + hydron + phosphate  (cytosol)
   Genes: OOFGMAPI_01964

10. Phosphoribosylaminoimidazole synthase
   ATP(4-) + 2-formamido-N(1)-(5-O-phosphonato-beta-D-ribosyl)acetamidine → 5-amino-1-(5-phospho-D-ribosyl)imidazole + ADP(3-) + 2 hydron + phosphate  (cytosol)
   Genes: OOFGMAPI_02720

11. Phosphoribosylaminoimidazole carboxylase
   5-amino-1-(5-phospho-D-ribosyl)imidazole + ATP(4-) + hydrogencarbonate → 5-carboxylatoamino-1-(5-O-phosphonato-D-ribosyl)imidazole(3-) + ADP(3-) + hydron + phosphate  (cytosol)
   Genes: OOFGMAPI_00581

12. phosphoribosylaminoimidazole carboxylase (mutase rxn), EC 5.4.99.18
   5-amino-1-(5-phosphonato-D-ribosyl)imidazole-4-carboxylate ⇌ 5-carboxylatoamino-1-(5-O-phosphonato-D-ribosyl)imidazole(3-)  (cytosol)
   Genes: OOFGMAPI_00582

13. IMP dehydrogenase, EC 1.1.1.205
   H2O + IMP(2-) + NAD(1-) → hydron + NADH(2-) + 5'-xanthylate(2-)  (cytosol)
   Genes: OOFGMAPI_02730

14. GMP synthase, EC 6.3.5.2
   ATP(4-) + L-glutamine + H2O + 5'-xanthylate(2-) → adenosine 5'-monophosphate(2-) + L-glutamate(1-) + guanosine 5'-monophosphate(2-) + 2 hydron + diphosphate(3-)  (cytosol)
   Genes: OOFGMAPI_02729

15. adenylsuccinate lyase, EC 4.3.2.2
   N(6)-(1,2-dicarboxylatoethyl)-AMP(4-) ⇌ adenosine 5'-monophosphate(2-) + fumarate(2-)  (cytosol)
   Genes: OOFGMAPI_01276

16. adenylosuccinate lyase, EC 4.3.2.2
   SAICAR(4-) ⇌ 5-amino-1-(5-phospho-D-ribosyl)imidazole-4-carboxamide(2-) + fumarate(2-)  (cytosol)
   Genes: OOFGMAPI_01276

17. Fumarate dependent DHORD, EC 1.3.98.1
   (S)-dihydroorotate + fumarate(2-) → orotate + succinate(2-)  (cytosol)

18. orotate phosphoribosyltransferase, EC 2.4.2.10
   orotidine 5'-phosphate(3-) + diphosphate(3-) ⇌ orotate + 5-O-phosphonato-alpha-D-ribofuranosyl diphosphate(5-)  (cytosol)
   Genes: OOFGMAPI_03995

19. glutamine phosphoribosyldiphosphate amidotransferase, EC 2.4.2.14
   L-glutamine + H2O + 5-O-phosphonato-alpha-D-ribofuranosyl diphosphate(5-) → L-glutamate(1-) + diphosphate(3-) + 5-phospho-beta-D-ribosylaminium(1-)  (cytosol)
   Genes: OOFGMAPI_02567

20. GMP synthase, EC 6.3.5.2
   ATP(4-) + ammonium + 5'-xanthylate(2-) → adenosine 5'-monophosphate(2-) + guanosine 5'-monophosphate(2-) + 2 hydron + diphosphate(3-)  (cytosol)
   Genes: OOFGMAPI_02729

21. adenylosuccinate synthase, EC 6.3.4.4
   L-aspartate(1-) + GTP(4-) + IMP(2-) → N(6)-(1,2-dicarboxylatoethyl)-AMP(4-) + GDP(3-) + 2 hydron + phosphate  (cytosol)
   Genes: OOFGMAPI_04669

22. dihydroorotic acid (menaquinone-8)
   (S)-dihydroorotate + menaquinone-8 → menaquinol-8 + orotate  (cytosol)
   Genes: OOFGMAPI_00952

23. dihydoorotic acid dehydrogenase (quinone8)
   (S)-dihydroorotate + ubiquinone-8 → orotate + ubiquinol-8  (cytosol)
   Genes: OOFGMAPI_00952

24. CTP synthase (glutamine), EC 6.3.4.2
   ATP(4-) + L-glutamine + H2O + UTP(4-) → ADP(3-) + CTP(4-) + L-glutamate(1-) + 2 hydron + phosphate  (cytosol)
   Genes: OOFGMAPI_02981

25. aspartate carbamoyltransferase, EC 2.1.3.2
   L-aspartate(1-) + carbamoyl phosphate(2-) → N-carbamoyl-L-aspartate(2-) + hydron + phosphate  (cytosol)
   Genes: (OOFGMAPI_04740 and OOFGMAPI_04741) or OOFGMAPI_04741

26. phosphoribosylaminoimidazolesuccinocarboxamide synthase, EC 6.3.2.6
   5-amino-1-(5-phosphonato-D-ribosyl)imidazole-4-carboxylate + L-aspartate(1-) + ATP(4-) → SAICAR(4-) + ADP(3-) + hydron + phosphate  (cytosol)
   Genes: OOFGMAPI_02708

27. yUMP synthetase
   D-ribofuranose 5-phosphate(2-) + uracil ⇌ H2O + pseudouridine 5'-phosphate(2-)  (cytosol)
   Genes: OOFGMAPI_02421

28. pseudouridine kinase
   ATP(4-) + pseudouridine → ADP(3-) + hydron + pseudouridine 5'-phosphate(2-)  (cytosol)
   Genes: OOFGMAPI_02422

29. Purine Nucleoside Phorphoramidase
   N(epsilon)-(5'-guanylyl)-N(alpha)-acetyl-L-lysine methyl ester(1-) + H2O → guanosine 5'-monophosphate(2-) + N(alpha)-acetyl-L-lysine methyl ester(1+)  (cytosol)
   Genes: OOFGMAPI_01227